AGORA2 Escherichia coli STEC H 1 8: Propanoate metabolism
Organism: Escherichia coli STEC H 1 8
11 reactions and 15 genes.

1. Acetoacetyl Coenzyme A:Acetate Coa-Transferase, EC 6.2.1.16
   Acetoacetate + ATP + CoA -> Acetoacetyl-CoA + AMP + Diphosphate  (cytosol)
   Genes: (ECSTECH18_RS12340 or ECSTECH18_RS14190) and unknown gene
   Rhea 16120; KEGG R01357; MetaNetX MNXR95136

2. Methylmalonyl-CoA mutase, EC 5.4.99.2
   Succinyl-CoA <-> (R)-methylmalonyl-CoA(5-)  (cytosol)
   Genes: ECSTECH18_RS24350
   MetaNetX MNXR3604

3. 2-Oxobutanoate formate lyase, EC 2.3.1.54
   2-Oxobutanoate + CoA -> Formate + Propanoyl-CoA  (cytosol)
   Genes: (ECSTECH18_RS09695 or ECSTECH18_RS19350 or ECSTECH18_RS19830 or ECSTECH18_RS08985) or ECSTECH18_RS09695
   MetaNetX MNXR3938

4. 2-Methylcitrate Synthase, EC 2.3.3.5
   H2O + Oxaloacetate + Propanoyl-CoA -> 2-methylcitrate(3-) + CoA + H+  (cytosol)
   Genes: ECSTECH18_RS22330
   Rhea 23783; KEGG R00931; MetaNetX MNXR101417

5. 2-methylcitrate dehydratase, EC 4.2.1.79
   2-methylcitrate(3-) -> (Z)-but-2-ene-1,2,3-tricarboxylate + H2O  (cytosol)
   Genes: ECSTECH18_RS22335
   MetaNetX MNXR33677

6. 2-methylisocitrate dehydratase, EC 4.2.1.99
   (Z)-but-2-ene-1,2,3-tricarboxylate + H2O -> (2S,3R)-3-hydroxybutane-1,2,3-tricarboxylate  (cytosol)

7. methylisocitrate lyase, EC 4.1.3.30
   (2S,3R)-3-hydroxybutane-1,2,3-tricarboxylate <-> Pyruvate + Succinate  (cytosol)
   Genes: ECSTECH18_RS22325
   MetaNetX MNXR3442

8. Phosphate acetyltransferase, EC 2.3.1.8
   phosphate + Propanoyl-CoA -> CoA + Propanoyl phosphate  (cytosol)
   Genes: ECSTECH18_RS22985
   MetaNetX MNXR4501

9. Propionate kinase, EC 2.7.2.1
   ADP + Propanoyl phosphate <-> ATP + Propionate  (cytosol)
   Genes: (ECSTECH18_RS22990 or ECSTECH18_RS09700) or ECSTECH18_RS09700
   MetaNetX MNXR4375

10. Acetate Coenzyme A Ligase (ADP-Forming), EC 6.2.1.13
   ATP + CoA + Propionate -> ADP + phosphate + Propanoyl-CoA  (cytosol)
   Genes: ECSTECH18_RS15375 and ECSTECH18_RS22340
   MetaNetX MNXR95221

11. Acetyl Coenzyme A Synthase (Propionate), EC 6.2.1.17
   ATP + CoA + Propionate -> AMP + Propanoyl-CoA + Diphosphate  (cytosol)
   Genes: ECSTECH18_RS22340
   MetaNetX MNXR95222

Genes: ECSTECH18_RS12340, ECSTECH18_RS14190, ECSTECH18_RS15375, ECSTECH18_RS22340, ECSTECH18_RS22335, ECSTECH18_RS22325, ECSTECH18_RS22330, ECSTECH18_RS24350, ECSTECH18_RS09695, ECSTECH18_RS19350, ECSTECH18_RS19830, ECSTECH18_RS08985, ECSTECH18_RS22990, ECSTECH18_RS09700, ECSTECH18_RS22985